Pathway: Metabolic pathways - Polaribacter haliotis (part 3 of 7)
KEGG pathway phal01100
Organism: Polaribacter haliotis (Prokaryotes > Bacteria > Bacteroidota > Polaribacter)
The steps and any description are KEGG's general ones. This genome's genes are matched to them by orthology.

Lipoic acid biosynthesis, plants and bacteria, octanoyl-ACP => dihydrolipoyl-E2/H (module M00881, complete in this genome):
3) From the substrate of step 1: Octanoyl-[acp] <=> [Glycine cleavage system H]-N6-octanoyl-L-lysine. Octanoyl-[acp] + Glycine cleavage system H <=> [Glycine cleavage system H]-N6-octanoyl-L-lysine + Acyl-carrier protein (R12428, EC 2.3.1.181). Catalysed by lipoyl(octanoyl) transferase: lipB.
4) [Glycine cleavage system H]-N6-octanoyl-L-lysine <=> Dihydrolipoylprotein. [Glycine cleavage system H]-N6-octanoyl-L-lysine + [Fe-S] cluster scaffold protein carrying a [4Fe-4S]2+ cluster + 2 S-Adenosyl-L-methionine + 2 Reduced [2Fe-2S] ferredoxin + 8 H+ <=> Dihydrolipoylprotein + [Fe-S] cluster scaffold protein + 2 Hydrogen sulfide + 4 Fe2+ + 2 L-Methionine + 2 5'-Deoxyadenosine + 2 Oxidized [2Fe-2S] ferredoxin (R12424, EC 2.8.1.8). Catalysed by lipoyl synthase: lipA.

Proline metabolism (module M00972, complete in this genome):
1) L-Ornithine <=> L-Glutamate 5-semialdehyde. L-Ornithine + 2-Oxoglutarate <=> L-Glutamate 5-semialdehyde + L-Glutamate (R00667, EC 2.6.1.13). Catalysed by ornithine--oxo-acid transaminase: rocD (H9I45_01950).
2) L-Glutamate 5-semialdehyde <=> (S)-1-Pyrroline-5-carboxylate. L-Glutamate 5-semialdehyde <=> (S)-1-Pyrroline-5-carboxylate + H2O (R03314). Non-enzymatic.
3) (S)-1-Pyrroline-5-carboxylate <=> L-Proline. L-Proline + NAD+ <=> (S)-1-Pyrroline-5-carboxylate + NADH + H+ (R01248, EC 1.5.1.2). Catalysed by pyrroline-5-carboxylate reductase: proC (H9I45_01490). Alternatively: L-Proline + NADP+ <=> (S)-1-Pyrroline-5-carboxylate + NADPH + H+ (R01251, EC 1.5.1.2). Catalysed by pyrroline-5-carboxylate reductase: proC.
4) L-Proline <=> (S)-1-Pyrroline-5-carboxylate. L-Proline + Quinone <=> (S)-1-Pyrroline-5-carboxylate + Hydroquinone (R01253, EC 1.5.5.2). Catalysed by proline dehydrogenase: H9I45_02825.

UDP-GalNAcA biosynthesis, UDP-GlcNAc => UDP-GalNAcA (module M01036, complete in this genome):
1) UDP-N-acetyl-alpha-D-glucosamine <=> UDP-N-acetyl-2-amino-2-deoxy-D-glucuronate. UDP-N-acetyl-alpha-D-glucosamine + 2 NAD+ + H2O <=> UDP-N-acetyl-2-amino-2-deoxy-D-glucuronate + 2 NADH + 2 H+ (R00421, EC 1.1.1.136). Catalysed by UDP-N-acetyl-D-glucosamine/UDP-N-acetyl-D-galactosamine dehydrogenase: H9I45_06510.
2) UDP-N-acetyl-2-amino-2-deoxy-D-glucuronate <=> UDP-N-acetyl-D-galactosaminuronic acid (R08706, EC 5.1.3.45). Catalysed by UDP-N-acetylglucosamine/UDP-N-acetyl-alpha-D-glucosaminouronate 4-epimerase: H9I45_06515.
3) From the substrate of step 1: UDP-N-acetyl-alpha-D-glucosamine <=> UDP-N-acetyl-D-galactosamine (R00418, EC 5.1.3.7). Catalysed by UDP-N-acetylglucosamine/UDP-N-acetyl-alpha-D-glucosaminouronate 4-epimerase: H9I45_06515.
4) UDP-N-acetyl-D-galactosamine <=> UDP-N-acetyl-D-galactosaminuronic acid. UDP-N-acetyl-D-galactosamine + 2 NAD+ + H2O <=> UDP-N-acetyl-D-galactosaminuronic acid + 2 NADH + 2 H+ (R06894, EC 1.1.1.-). Catalysed by UDP-N-acetyl-D-glucosamine/UDP-N-acetyl-D-galactosamine dehydrogenase: H9I45_06510.

Zeaxanthin biosynthesis, lycopene => beta-carotene => zeaxanthin (module M01045, complete in this genome):
1) Lycopene <=> gamma-Carotene (R05341, EC 5.5.1.19). Catalysed by lycopene beta-cyclase: H9I45_09070.
2) gamma-Carotene <=> beta-Carotene (R03824, EC 5.5.1.19). Catalysed by lycopene beta-cyclase: H9I45_09070.
3) beta-Carotene => beta-Cryptoxanthin. beta-Carotene + 2 Reduced ferredoxin + H+ + Oxygen <=> beta-Cryptoxanthin + 2 Oxidized ferredoxin + H2O (R07558, EC 1.14.15.24). Catalysed by beta-carotene 3-hydroxylase: H9I45_01440.
4) beta-Cryptoxanthin => Zeaxanthin. beta-Cryptoxanthin + 2 Reduced ferredoxin + H+ + Oxygen <=> Zeaxanthin + 2 Oxidized ferredoxin + H2O (R07559, EC 1.14.15.24). Catalysed by beta-carotene 3-hydroxylase: H9I45_01440.

C10-C20 isoprenoid biosynthesis, bacteria (module M00364, complete in this genome):
1) Dimethylallyl diphosphate + Isopentenyl diphosphate <=> Geranyl diphosphate. Dimethylallyl diphosphate + Isopentenyl diphosphate <=> Diphosphate + Geranyl diphosphate (R01658, EC 2.5.1.1). Catalysed by geranylgeranyl diphosphate synthase, type II: H9I45_09015.
2) Geranyl diphosphate + Isopentenyl diphosphate <=> trans,trans-Farnesyl diphosphate. Geranyl diphosphate + Isopentenyl diphosphate <=> Diphosphate + trans,trans-Farnesyl diphosphate (R02003, EC 2.5.1.10). Catalysed by geranylgeranyl diphosphate synthase, type II: H9I45_09015.
3) trans,trans-Farnesyl diphosphate + Isopentenyl diphosphate <=> Geranylgeranyl diphosphate. trans,trans-Farnesyl diphosphate + Isopentenyl diphosphate <=> Diphosphate + Geranylgeranyl diphosphate (R02061, EC 2.5.1.29). Catalysed by geranylgeranyl diphosphate synthase, type II: H9I45_09015.

Proline biosynthesis, glutamate => proline (module M00015, complete in this genome):
1) L-Glutamate <=> L-Glutamyl 5-phosphate. ATP + L-Glutamate <=> ADP + L-Glutamyl 5-phosphate (R00239, EC 2.7.2.11). Catalysed by glutamate 5-kinase: proB (H9I45_01475).
2) L-Glutamyl 5-phosphate <=> L-Glutamate 5-semialdehyde. L-Glutamate 5-semialdehyde + Orthophosphate + NADP+ <=> L-Glutamyl 5-phosphate + NADPH + H+ (R03313, EC 1.2.1.41). Catalysed by glutamate-5-semialdehyde dehydrogenase: H9I45_01480.
3) L-Glutamate 5-semialdehyde <=> (S)-1-Pyrroline-5-carboxylate. L-Glutamate 5-semialdehyde <=> (S)-1-Pyrroline-5-carboxylate + H2O (R03314). Non-enzymatic.
4) (S)-1-Pyrroline-5-carboxylate <=> L-Proline. Reaction R01251 (proC), as in step 3 of module M00972.

Phosphatidylethanolamine (PE) biosynthesis, PA => PS => PE (module M00093, complete in this genome):
1) Phosphatidate <=> CDP-diacylglycerol. CTP + Phosphatidate <=> Diphosphate + CDP-diacylglycerol (R01799, EC 2.7.7.41). Catalysed by phosphatidate cytidylyltransferase: H9I45_07005.
2) CDP-diacylglycerol <=> Phosphatidylserine. CDP-diacylglycerol + L-Serine <=> CMP + Phosphatidylserine (R01800, EC 2.7.8.8). Catalysed by CDP-diacylglycerol---serine O-phosphatidyltransferase: H9I45_01620, H9I45_03325.
3) Phosphatidylserine <=> Phosphatidylethanolamine. Phosphatidylserine <=> Phosphatidylethanolamine + CO2 (R02055, EC 4.1.1.65). Catalysed by phosphatidylserine decarboxylase: H9I45_07010.

Glycogen biosynthesis, glucose-1P => glycogen/starch (module M00854, complete in this genome):
1) D-Glucose 1-phosphate <=> UDP-glucose. Reaction R00289. No gene is listed for this step.
2) UDP-glucose <=> Amylose. Reaction R00292. No gene is listed for this step.
3) From the substrate of step 1: D-Glucose 1-phosphate <=> ADP-glucose. ATP + D-Glucose 1-phosphate <=> Diphosphate + ADP-glucose (R00948, EC 2.7.7.27). Catalysed by glucose-1-phosphate adenylyltransferase: H9I45_06580.
4) ADP-glucose <=> Amylose. ADP-glucose + Amylose <=> ADP + Amylose (R02421, EC 2.4.1.21). Catalysed by starch synthase: H9I45_11345.
5) Amylose <=> Starch (R02110, EC 2.4.1.18). Catalysed by 1,4-alpha-glucan branching enzyme: glgB (H9I45_06590).

GDP-Man biosynthesis, Fru-6P => GDP-Man (module M01000, complete in this genome):
1) D-Fructose 6-phosphate <=> D-Mannose 6-phosphate. D-Mannose 6-phosphate <=> D-Fructose 6-phosphate (R00772, EC 5.3.1.8). Catalysed by mannose-6-phosphate isomerase: H9I45_13500.
2) D-Mannose 6-phosphate <=> D-Mannose 1-phosphate (R01818, EC 5.4.2.8). Catalysed by phosphomannomutase: glmM (H9I45_00230).
3) D-Mannose 1-phosphate <=> GDP-mannose. GTP + D-Mannose 1-phosphate <=> Diphosphate + GDP-mannose (R00885, EC 2.7.7.13). Catalysed by mannose-1-phosphate guanylyltransferase: H9I45_07275.

Phosphate acetyltransferase-acetate kinase pathway, acetyl-CoA => acetate (module M00579, complete in this genome):
1) Acetyl-CoA <=> Acetyl phosphate. Acetyl-CoA + Orthophosphate <=> CoA + Acetyl phosphate (R00230, EC 2.3.1.8). Catalysed by phosphate acetyltransferase: pta (H9I45_15710).
2) Acetyl phosphate <=> Acetate. ATP + Acetate <=> ADP + Acetyl phosphate (R00315, EC 2.7.2.1). Catalysed by acetate kinase: H9I45_15705.

GDP-L-Fuc biosynthesis, GDP-Man => GDP-L-Fuc (module M01016, complete in this genome):
1) GDP-mannose <=> GDP-4-dehydro-6-deoxy-D-mannose. GDP-mannose <=> GDP-4-dehydro-6-deoxy-D-mannose + H2O (R00888, EC 4.2.1.47). Catalysed by GDPmannose 4,6-dehydratase: gmd (H9I45_06490).
2) GDP-4-dehydro-6-deoxy-D-mannose <=> GDP-L-fucose. GDP-L-fucose + NADP+ <=> GDP-4-dehydro-6-deoxy-D-mannose + NADPH + H+ (R05692, EC 1.1.1.271). Catalysed by GDP-L-fucose synthase: H9I45_06495, H9I45_09955.

UDP-ManNAcA biosynthesis, UDP-GlcNAc => UDP-ManNAcA (module M01014, complete in this genome):
1) UDP-N-acetyl-alpha-D-glucosamine <=> UDP-N-acetyl-D-mannosamine (R00420, EC 5.1.3.14). Catalysed by UDP-N-acetylglucosamine 2-epimerase (non-hydrolysing): wecB (H9I45_03370), wecB (H9I45_06485), wecB (H9I45_09950).
2) UDP-N-acetyl-D-mannosamine <=> UDP-N-acetyl-D-mannosaminouronate. UDP-N-acetyl-D-mannosamine + 2 NAD+ + H2O <=> UDP-N-acetyl-D-mannosaminouronate + 2 NADH + 2 H+ (R03317, EC 1.1.1.336). Catalysed by UDP-N-acetyl-D-mannosaminuronic acid dehydrogenase: wecC (H9I45_06480).

beta-Oxidation (module M00087, partly present):
1) Palmitoyl-CoA <=> trans-Hexadec-2-enoyl-CoA. Palmitoyl-CoA + FAD <=> trans-Hexadec-2-enoyl-CoA + FADH2 (R01279, EC 1.3.3.6). Catalysed by acyl-CoA oxidase: H9I45_02620.
2) trans-Hexadec-2-enoyl-CoA <=> (S)-3-Hydroxyhexadecanoyl-CoA. Reaction R04738. No gene is listed for this step.
3) (S)-3-Hydroxyhexadecanoyl-CoA <=> 3-Oxopalmitoyl-CoA. (S)-3-Hydroxyhexadecanoyl-CoA + NAD+ <=> 3-Oxopalmitoyl-CoA + NADH + H+ (R04737, EC 1.1.1.35). Catalysed by 3-hydroxyacyl-CoA dehydrogenase: H9I45_05730.
4) 3-Oxopalmitoyl-CoA <=> Tetradecanoyl-CoA + Acetyl-CoA. Tetradecanoyl-CoA + Acetyl-CoA <=> CoA + 3-Oxopalmitoyl-CoA (R03991, EC 2.3.1.16). Catalysed by acetyl-CoA acyltransferase: H9I45_05735.
5) Tetradecanoyl-CoA <=> trans-Tetradec-2-enoyl-CoA. Tetradecanoyl-CoA + FAD <=> trans-Tetradec-2-enoyl-CoA + FADH2 (R03990, EC 1.3.3.6). Catalysed by acyl-CoA oxidase: H9I45_02620.
6) trans-Tetradec-2-enoyl-CoA <=> (S)-3-Hydroxytetradecanoyl-CoA. Reaction R04740. No gene is listed for this step.
7) (S)-3-Hydroxytetradecanoyl-CoA <=> 3-Oxotetradecanoyl-CoA. (S)-3-Hydroxytetradecanoyl-CoA + NAD+ <=> 3-Oxotetradecanoyl-CoA + NADH (R04739, EC 1.1.1.35). Catalysed by 3-hydroxyacyl-CoA dehydrogenase: H9I45_05730.
8) 3-Oxotetradecanoyl-CoA <=> Lauroyl-CoA + Acetyl-CoA. Lauroyl-CoA + Acetyl-CoA <=> CoA + 3-Oxotetradecanoyl-CoA (R03858, EC 2.3.1.16). Catalysed by acetyl-CoA acyltransferase: H9I45_05735.
9) Lauroyl-CoA <=> 2-trans-Dodecenoyl-CoA. Lauroyl-CoA + FAD <=> 2-trans-Dodecenoyl-CoA + FADH2 (R03857, EC 1.3.3.6). Catalysed by acyl-CoA oxidase: H9I45_02620.
10) 2-trans-Dodecenoyl-CoA <=> (S)-3-Hydroxydodecanoyl-CoA. Reaction R04170. No gene is listed for this step.
11) (S)-3-Hydroxydodecanoyl-CoA <=> 3-Oxododecanoyl-CoA. (S)-3-Hydroxydodecanoyl-CoA + NAD+ <=> 3-Oxododecanoyl-CoA + NADH + H+ (R04741, EC 1.1.1.35). Catalysed by 3-hydroxyacyl-CoA dehydrogenase: H9I45_05730.
12) 3-Oxododecanoyl-CoA <=> Decanoyl-CoA + Acetyl-CoA. Decanoyl-CoA + Acetyl-CoA <=> CoA + 3-Oxododecanoyl-CoA (R04742, EC 2.3.1.16). Catalysed by acetyl-CoA acyltransferase: H9I45_05735.
13) Decanoyl-CoA <=> trans-Dec-2-enoyl-CoA. Decanoyl-CoA + FAD <=> trans-Dec-2-enoyl-CoA + FADH2 (R04754, EC 1.3.3.6). Catalysed by acyl-CoA oxidase: H9I45_02620.
14) trans-Dec-2-enoyl-CoA <=> (S)-Hydroxydecanoyl-CoA. Reaction R04744. No gene is listed for this step.
15) (S)-Hydroxydecanoyl-CoA <=> 3-Oxodecanoyl-CoA. (S)-Hydroxydecanoyl-CoA + NAD+ <=> 3-Oxodecanoyl-CoA + NADH + H+ (R04743, EC 1.1.1.35). Catalysed by 3-hydroxyacyl-CoA dehydrogenase: H9I45_05730.
16) 3-Oxodecanoyl-CoA <=> Octanoyl-CoA + Acetyl-CoA. Octanoyl-CoA + Acetyl-CoA <=> CoA + 3-Oxodecanoyl-CoA (R03778, EC 2.3.1.16). Catalysed by acetyl-CoA acyltransferase: H9I45_05735.
17) Octanoyl-CoA <=> trans-Oct-2-enoyl-CoA. Octanoyl-CoA + FAD <=> trans-Oct-2-enoyl-CoA + FADH2 (R03777, EC 1.3.3.6). Catalysed by acyl-CoA oxidase: H9I45_02620.
18) trans-Oct-2-enoyl-CoA <=> (S)-3-Hydroxyoctanoyl-CoA. Reaction R04746. No gene is listed for this step.
19) (S)-3-Hydroxyoctanoyl-CoA <=> 3-Oxooctanoyl-CoA. (S)-3-Hydroxyoctanoyl-CoA + NAD+ <=> 3-Oxooctanoyl-CoA + NADH + H+ (R04745, EC 1.1.1.35). Catalysed by 3-hydroxyacyl-CoA dehydrogenase: H9I45_05730.
20) 3-Oxooctanoyl-CoA <=> Hexanoyl-CoA + Acetyl-CoA. Hexanoyl-CoA + Acetyl-CoA <=> CoA + 3-Oxooctanoyl-CoA (R04747, EC 2.3.1.16). Catalysed by acetyl-CoA acyltransferase: H9I45_05735.
21) Hexanoyl-CoA <=> trans-Hex-2-enoyl-CoA. Hexanoyl-CoA + FAD <=> trans-Hex-2-enoyl-CoA + FADH2 (R04751, EC 1.3.3.6). Catalysed by acyl-CoA oxidase: H9I45_02620.
22) trans-Hex-2-enoyl-CoA <=> (S)-Hydroxyhexanoyl-CoA. Reaction R04749. No gene is listed for this step.
23) (S)-Hydroxyhexanoyl-CoA <=> 3-Oxohexanoyl-CoA. (S)-Hydroxyhexanoyl-CoA + NAD+ <=> 3-Oxohexanoyl-CoA + NADH + H+ (R04748, EC 1.1.1.35). Catalysed by 3-hydroxyacyl-CoA dehydrogenase: H9I45_05730.
24) 3-Oxohexanoyl-CoA <=> Butanoyl-CoA + Acetyl-CoA. Acetyl-CoA + Butanoyl-CoA <=> CoA + 3-Oxohexanoyl-CoA (R01177, EC 2.3.1.16, 2.3.1.9). Catalysed by acetyl-CoA C-acetyltransferase: H9I45_05285; acetyl-CoA acyltransferase: H9I45_05735.
25) Butanoyl-CoA <=> Crotonoyl-CoA. Butanoyl-CoA + FAD <=> FADH2 + Crotonoyl-CoA (R01175, EC 1.3.3.6). Catalysed by acyl-CoA oxidase: H9I45_02620.
26) Crotonoyl-CoA <=> (S)-3-Hydroxybutanoyl-CoA. (S)-3-Hydroxybutanoyl-CoA <=> Crotonoyl-CoA + H2O (R03026, EC 4.2.1.150). Catalysed by short-chain-enoyl-CoA hydratase: H9I45_12235.
27) (S)-3-Hydroxybutanoyl-CoA <=> Acetoacetyl-CoA. (S)-3-Hydroxybutanoyl-CoA + NAD+ <=> Acetoacetyl-CoA + NADH + H+ (R01975, EC 1.1.1.35). Catalysed by 3-hydroxyacyl-CoA dehydrogenase: H9I45_05730.
28) Acetoacetyl-CoA <=> Acetyl-CoA. 2 Acetyl-CoA <=> CoA + Acetoacetyl-CoA (R00238, EC 2.3.1.16, 2.3.1.9). Catalysed by acetyl-CoA C-acetyltransferase: H9I45_05285; acetyl-CoA acyltransferase: H9I45_05735.

Tetrahydrofolate biosynthesis, GTP => THF (module M00126, partly present):
1) GTP <=> Formamidopyrimidine nucleoside triphosphate. GTP + H2O <=> Formamidopyrimidine nucleoside triphosphate (R00428, EC 3.5.4.16). Catalysed by GTP cyclohydrolase IA: folE (H9I45_01135), folE (H9I45_06100).
2) Formamidopyrimidine nucleoside triphosphate <=> 2,5-Diaminopyrimidine nucleoside triphosphate. Formamidopyrimidine nucleoside triphosphate + H2O <=> 2,5-Diaminopyrimidine nucleoside triphosphate + Formate (R05046, EC 3.5.4.16). Catalysed by GTP cyclohydrolase IA: folE.
3) 2,5-Diaminopyrimidine nucleoside triphosphate <=> 2,5-Diamino-6-(5'-triphosphoryl-3',4'-trihydroxy-2'-oxopentyl)-amino-4-oxopyrimidine (R05048, EC 3.5.4.16). Catalysed by GTP cyclohydrolase IA: folE.
4) 2,5-Diamino-6-(5'-triphosphoryl-3',4'-trihydroxy-2'-oxopentyl)-amino-4-oxopyrimidine <=> 7,8-Dihydroneopterin 3'-triphosphate. 7,8-Dihydroneopterin 3'-triphosphate + H2O <=> 2,5-Diamino-6-(5'-triphosphoryl-3',4'-trihydroxy-2'-oxopentyl)-amino-4-oxopyrimidine (R04639, EC 3.5.4.16). Catalysed by GTP cyclohydrolase IA: folE.
5) 7,8-Dihydroneopterin 3'-triphosphate <=> Dihydroneopterin phosphate. Reaction R04638. No gene is listed for this step.
6) Dihydroneopterin phosphate <=> 7,8-Dihydroneopterin. Reaction R04621. No gene is listed for this step.
* Alternative to steps 5-6: 7,8-Dihydroneopterin 3'-triphosphate <=> 7,8-Dihydroneopterin. 7,8-Dihydroneopterin 3'-triphosphate + 3 H2O <=> 7,8-Dihydroneopterin + 3 Orthophosphate (R04620, EC 3.1.3.1). Catalysed by alkaline phosphatase: H9I45_15975.
7) 7,8-Dihydroneopterin <=> 6-(Hydroxymethyl)-7,8-dihydropterin. 7,8-Dihydroneopterin <=> Glycolaldehyde + 6-(Hydroxymethyl)-7,8-dihydropterin (R03504, EC 4.1.2.25). Catalysed by 7,8-dihydroneopterin aldolase/epimerase/oxygenase: folB (H9I45_11680).
8) 6-(Hydroxymethyl)-7,8-dihydropterin <=> 6-Hydroxymethyl-7,8-dihydropterin diphosphate. Reaction R03503. No gene is listed for this step.
9) From the product of step 7: 6-(Hydroxymethyl)-7,8-dihydropterin <=> Dihydropteroate. 6-(Hydroxymethyl)-7,8-dihydropterin + 4-Aminobenzoate <=> Dihydropteroate + H2O (R03066, EC 2.5.1.15). Catalysed by dihydropteroate synthase: folP (H9I45_06850).
10) From the product of step 8: 6-Hydroxymethyl-7,8-dihydropterin diphosphate <=> Dihydropteroate. 6-Hydroxymethyl-7,8-dihydropterin diphosphate + 4-Aminobenzoate <=> Diphosphate + Dihydropteroate (R03067, EC 2.5.1.15). Catalysed by dihydropteroate synthase: folP.
11) Dihydropteroate <=> Dihydrofolate. ATP + Dihydropteroate + L-Glutamate <=> ADP + Orthophosphate + Dihydrofolate (R02237, EC 6.3.2.12, 6.3.2.17). Catalysed by dihydrofolate synthase / folylpolyglutamate synthase: H9I45_15400.
12) Dihydrofolate <=> Tetrahydrofolate. Tetrahydrofolate + NAD+ <=> Dihydrofolate + NADH + H+ (R00936, EC 1.5.1.3). Catalysed by dihydrofolate reductase: H9I45_13330. Alternatively: Tetrahydrofolate + NADP+ <=> Dihydrofolate + NADPH + H+ (R00939, EC 1.5.1.3). Catalysed by dihydrofolate reductase: H9I45_13330.

Pentose phosphate pathway (Pentose phosphate cycle) (module M00004, partly present):
1) beta-D-Glucose 6-phosphate <=> D-Glucono-1,5-lactone 6-phosphate. Reaction R02736 or R10907. No gene is listed for this step.
2) D-Glucono-1,5-lactone 6-phosphate <=> 6-Phospho-D-gluconate. D-Glucono-1,5-lactone 6-phosphate + H2O <=> 6-Phospho-D-gluconate (R02035, EC 3.1.1.31). Catalysed by 6-phosphogluconolactonase: H9I45_06930.
3) 6-Phospho-D-gluconate <=> D-Ribulose 5-phosphate. 6-Phospho-D-gluconate + NADP+ <=> D-Ribulose 5-phosphate + CO2 + NADPH + H+ (R01528, EC 1.1.1.44). Catalysed by 6-phosphogluconate dehydrogenase: gndA (H9I45_00445). Alternatively: 6-Phospho-D-gluconate + NAD+ <=> D-Ribulose 5-phosphate + CO2 + NADH + H+ (R10221, EC 1.1.1.343). Catalysed by 6-phosphogluconate dehydrogenase: gndA.
4) D-Ribulose 5-phosphate <=> D-Xylulose 5-phosphate. Reaction R01529 (H9I45_08275), as in step 4 of module M00007.
5) From the product of step 3: D-Ribulose 5-phosphate <=> D-Ribose 5-phosphate. Reaction R01056 (rpiB), as in step 5 of module M00007.
6) D-Ribose 5-phosphate + D-Xylulose 5-phosphate <=> Sedoheptulose 7-phosphate + D-Glyceraldehyde 3-phosphate. Reaction R01641 (H9I45_02360, H9I45_03035), as in step 3 of module M00007.
7) Sedoheptulose 7-phosphate + D-Glyceraldehyde 3-phosphate <=> D-Erythrose 4-phosphate + D-Fructose 6-phosphate. Reaction R08575 (fsa), as in step 2 of module M00007.
8) D-Erythrose 4-phosphate + D-Xylulose 5-phosphate <=> D-Fructose 6-phosphate + D-Glyceraldehyde 3-phosphate. Reaction R01067 (H9I45_02360, H9I45_03035), as in step 1 of module M00007.
9) D-Fructose 6-phosphate <=> alpha-D-Glucose 6-phosphate. Reaction R13199 (pgi), as in step 2 of module M00001.
10) alpha-D-Glucose 6-phosphate <=> beta-D-Glucose 6-phosphate (R02739, EC 5.3.1.9). Catalysed by glucose-6-phosphate isomerase: pgi.

Reductive citrate cycle (Arnon-Buchanan cycle) (module M00173, partly present):
1) Acetyl-CoA <=> Pyruvate. Reaction R01196 or R10866. No gene is listed for this step.
2) Pyruvate <=> Phosphoenolpyruvate. ATP + Pyruvate + H2O <=> AMP + Phosphoenolpyruvate + Orthophosphate (R00199, EC 2.7.9.2). Catalysed by pyruvate, water dikinase: H9I45_15850.
3) Phosphoenolpyruvate <=> Oxaloacetate. Orthophosphate + Oxaloacetate <=> H2O + Phosphoenolpyruvate + CO2 (R00345, EC 4.1.1.31). Catalysed by phosphoenolpyruvate carboxylase: H9I45_12865.
* Alternative to steps 2-3: Pyruvate <=> Oxaloacetate. ATP + Pyruvate + HCO3- <=> ADP + Orthophosphate + Oxaloacetate (R00344, EC 6.4.1.1). Catalysed by pyruvate carboxylase: H9I45_13705.
4) Oxaloacetate <=> (S)-Malate. Reaction R00342 (mdh), as in step 10 of module M00009.
5) (S)-Malate <=> Fumarate. Reaction R01082 (fumC), as in step 9 of module M00009.
6) Fumarate <=> Succinate. Reaction R02164 (H9I45_11075, H9I45_11080, H9I45_11070), as in step 8 of module M00009.
7) Succinate <=> Succinyl-CoA. Reaction R00405 (sucD, sucC), as in step 7 of module M00009.
8) Succinyl-CoA <=> 2-Oxoglutarate. Reaction R01197. No gene is listed for this step.
9) 2-Oxoglutarate <=> Isocitrate. Reaction R00267 (H9I45_15895), as in step 3 of module M00009.
10) Isocitrate <=> cis-Aconitate. Reaction R01900 (H9I45_02270), as in step 2 of module M00009.
11) cis-Aconitate <=> Citrate. Reaction R01325 (H9I45_02270), as in step 2 of module M00009.
12) Citrate <=> (3S)-Citryl-CoA. Reaction R01322. No gene is listed for this step.
13) (3S)-Citryl-CoA <=> Oxaloacetate + Acetyl-CoA. Reaction R00354. No gene is listed for this step.

KDO2-lipid A biosynthesis, Raetz pathway, LpxL-LpxM type (module M00060, partly present):
1) UDP-N-acetyl-alpha-D-glucosamine <=> UDP-3-O-(3-hydroxytetradecanoyl)-N-acetylglucosamine. (3R)-3-Hydroxytetradecanoyl-[acyl-carrier protein] + UDP-N-acetyl-alpha-D-glucosamine <=> Acyl-carrier protein + UDP-3-O-(3-hydroxytetradecanoyl)-N-acetylglucosamine (R04567, EC 2.3.1.129). Catalysed by UDP-N-acetylglucosamine acyltransferase: lpxA (H9I45_03125).
2) UDP-3-O-(3-hydroxytetradecanoyl)-N-acetylglucosamine <=> UDP-3-O-(3-hydroxytetradecanoyl)-D-glucosamine. UDP-3-O-(3-hydroxytetradecanoyl)-N-acetylglucosamine + H2O <=> UDP-3-O-(3-hydroxytetradecanoyl)-D-glucosamine + Acetate (R04587, EC 3.5.1.108). Catalysed by UDP-3-O-[3-hydroxymyristoyl] N-acetylglucosamine deacetylase / 3-hydroxyacyl-[acyl-carrier-protein] dehydratase: H9I45_03130.
3) UDP-3-O-(3-hydroxytetradecanoyl)-D-glucosamine <=> UDP-2,3-bis(3-hydroxytetradecanoyl)glucosamine. UDP-3-O-(3-hydroxytetradecanoyl)-D-glucosamine + (3R)-3-Hydroxytetradecanoyl-[acyl-carrier protein] <=> UDP-2,3-bis(3-hydroxytetradecanoyl)glucosamine + Acyl-carrier protein (R04550, EC 2.3.1.191). Catalysed by UDP-3-O-[3-hydroxymyristoyl] glucosamine N-acyltransferase: H9I45_03115, lpxD (H9I45_03135).
4) UDP-2,3-bis(3-hydroxytetradecanoyl)glucosamine <=> Lipid X. UDP-2,3-bis(3-hydroxytetradecanoyl)glucosamine + H2O <=> UMP + Lipid X (R04549, EC 3.6.1.54). Catalysed by UDP-2,3-diacylglucosamine hydrolase: H9I45_10075.
5) UDP-2,3-bis(3-hydroxytetradecanoyl)glucosamine + Lipid X <=> Lipid A disaccharide. UDP-2,3-bis(3-hydroxytetradecanoyl)glucosamine + Lipid X <=> UDP + Lipid A disaccharide (R04606, EC 2.4.1.182). Catalysed by lipid-A-disaccharide synthase: lpxB (H9I45_13525).
6) Lipid A disaccharide <=> 2,3,2'3'-Tetrakis(3-hydroxytetradecanoyl)-D-glucosaminyl-1,6-beta-D-glucosamine 1,4'-bisphosphate. ATP + Lipid A disaccharide <=> ADP + 2,3,2'3'-Tetrakis(3-hydroxytetradecanoyl)-D-glucosaminyl-1,6-beta-D-glucosamine 1,4'-bisphosphate (R04657, EC 2.7.1.130). Catalysed by tetraacyldisaccharide 4'-kinase: lpxK (H9I45_05630).
7) 2,3,2'3'-Tetrakis(3-hydroxytetradecanoyl)-D-glucosaminyl-1,6-beta-D-glucosamine 1,4'-bisphosphate <=> 3-Deoxy-D-manno-octulosonyl-lipid IV(A). 2,3,2'3'-Tetrakis(3-hydroxytetradecanoyl)-D-glucosaminyl-1,6-beta-D-glucosamine 1,4'-bisphosphate + CMP-3-deoxy-D-manno-octulosonate <=> 3-Deoxy-D-manno-octulosonyl-lipid IV(A) + CMP (R04658, EC 2.4.99.12). Catalysed by 3-deoxy-D-manno-octulosonic-acid transferase: H9I45_12410.
8) 3-Deoxy-D-manno-octulosonyl-lipid IV(A) <=> KDO2-lipid IVA. 3-Deoxy-D-manno-octulosonyl-lipid IV(A) + CMP-3-deoxy-D-manno-octulosonate <=> KDO2-lipid IVA + CMP (R05074, EC 2.4.99.13). Catalysed by 3-deoxy-D-manno-octulosonic-acid transferase: H9I45_12410.
9) KDO2-lipid IVA <=> Lauroyl-KDO2-lipid IV(A). Dodecanoyl-[acyl-carrier protein] + KDO2-lipid IVA <=> Lauroyl-KDO2-lipid IV(A) + Acyl-carrier protein (R05146, EC 2.3.1.241). Catalysed by Kdo2-lipid IVA lauroyltransferase/acyltransferase: H9I45_00245.
10) Lauroyl-KDO2-lipid IV(A) <=> KDO2-lipid A. Reaction R05075. No gene is listed for this step.

Lysine biosynthesis, succinyl-DAP pathway, aspartate => lysine (module M00016, partly present):
1) L-Aspartate <=> 4-Phospho-L-aspartate. Reaction R00480 (H9I45_08685, thrA), as in step 1 of module M00527.
2) 4-Phospho-L-aspartate <=> L-Aspartate 4-semialdehyde. Reaction R02291 (H9I45_11735), as in step 2 of module M00527.
3) L-Aspartate 4-semialdehyde <=> (2S,4S)-4-Hydroxy-2,3,4,5-tetrahydrodipicolinate. Reaction R10147 (H9I45_16185), as in step 3 of module M00527.
4) (2S,4S)-4-Hydroxy-2,3,4,5-tetrahydrodipicolinate <=> 2,3,4,5-Tetrahydrodipicolinate. Reaction R04198 (dapB), as in step 4 of module M00527. Alternatively: Reaction R04199 (dapB), as in step 4 of module M00527.
5) 2,3,4,5-Tetrahydrodipicolinate <=> N-Succinyl-2-L-amino-6-oxoheptanedioate. Succinyl-CoA + 2,3,4,5-Tetrahydrodipicolinate + H2O <=> CoA + N-Succinyl-2-L-amino-6-oxoheptanedioate (R04365, EC 2.3.1.117). Catalysed by 2,3,4,5-tetrahydropyridine-2,6-dicarboxylate N-succinyltransferase: H9I45_04710.
6) N-Succinyl-2-L-amino-6-oxoheptanedioate <=> N-Succinyl-LL-2,6-diaminoheptanedioate. N-Succinyl-LL-2,6-diaminoheptanedioate + 2-Oxoglutarate <=> N-Succinyl-2-L-amino-6-oxoheptanedioate + L-Glutamate (R04475, EC 2.6.1.17). Catalysed by acetylornithine/N-succinyldiaminopimelate aminotransferase: H9I45_01485, H9I45_02295.
7) N-Succinyl-LL-2,6-diaminoheptanedioate <=> LL-2,6-Diaminoheptanedioate. Reaction R02734. No gene is listed for this step.
8) LL-2,6-Diaminoheptanedioate <=> meso-2,6-Diaminoheptanedioate. Reaction R02735 (H9I45_05315), as in step 6 of module M00527.
9) meso-2,6-Diaminoheptanedioate <=> L-Lysine. Reaction R00451 (lysA), as in step 7 of module M00527.

Riboflavin biosynthesis, plants and bacteria, GTP => riboflavin/FMN/FAD (module M00125, partly present):
1) GTP <=> 2,5-Diamino-6-(5-phospho-D-ribosylamino)pyrimidin-4(3H)-one. GTP + 4 H2O <=> Formate + 2,5-Diamino-6-(5-phospho-D-ribosylamino)pyrimidin-4(3H)-one + 2 Orthophosphate (R00425, EC 3.5.4.25). Catalysed by GTP cyclohydrolase II: H9I45_08820; 3,4-dihydroxy 2-butanone 4-phosphate synthase / GTP cyclohydrolase II: ribB (H9I45_04095).
2) 2,5-Diamino-6-(5-phospho-D-ribosylamino)pyrimidin-4(3H)-one <=> 5-Amino-6-(5'-phosphoribosylamino)uracil. 2,5-Diamino-6-(5-phospho-D-ribosylamino)pyrimidin-4(3H)-one + H2O <=> 5-Amino-6-(5'-phosphoribosylamino)uracil + Ammonia (R03459, EC 3.5.4.26). Catalysed by diaminohydroxyphosphoribosylaminopyrimidine deaminase / 5-amino-6-(5-phosphoribosylamino)uracil reductase: ribD (H9I45_16000).
3) 5-Amino-6-(5'-phosphoribosylamino)uracil <=> 5-Amino-6-(5'-phospho-D-ribitylamino)uracil. 5-Amino-6-(5'-phospho-D-ribitylamino)uracil + NADP+ <=> 5-Amino-6-(5'-phosphoribosylamino)uracil + NADPH + H+ (R03458, EC 1.1.1.193). Catalysed by diaminohydroxyphosphoribosylaminopyrimidine deaminase / 5-amino-6-(5-phosphoribosylamino)uracil reductase: ribD.
4) 5-Amino-6-(5'-phospho-D-ribitylamino)uracil <=> 5-Amino-6-(1-D-ribitylamino)uracil. Reaction R07280. No gene is listed for this step.
5) New starting compound: D-Ribulose 5-phosphate <=> L-3,4-Dihydroxybutan-2-one 4-phosphate. D-Ribulose 5-phosphate <=> L-3,4-Dihydroxybutan-2-one 4-phosphate + Formate (R07281, EC 4.1.99.12). Catalysed by 3,4-dihydroxy 2-butanone 4-phosphate synthase / GTP cyclohydrolase II: ribB.
6) 5-Amino-6-(1-D-ribitylamino)uracil + L-3,4-Dihydroxybutan-2-one 4-phosphate <=> 6,7-Dimethyl-8-(D-ribityl)lumazine. 5-Amino-6-(1-D-ribitylamino)uracil + L-3,4-Dihydroxybutan-2-one 4-phosphate <=> 6,7-Dimethyl-8-(D-ribityl)lumazine + 2 H2O + Orthophosphate (R04457, EC 2.5.1.78). Catalysed by 6,7-dimethyl-8-ribityllumazine synthase: H9I45_01750.
7) 6,7-Dimethyl-8-(D-ribityl)lumazine <=> Riboflavin. 2 6,7-Dimethyl-8-(D-ribityl)lumazine <=> Riboflavin + 5-Amino-6-(1-D-ribitylamino)uracil (R00066, EC 2.5.1.9). Catalysed by riboflavin synthase: H9I45_09000.
8) Riboflavin <=> FMN. ATP + Riboflavin <=> ADP + FMN (R00549, EC 2.7.1.26). Catalysed by riboflavin kinase / FMN adenylyltransferase: H9I45_10805.
9) FMN <=> FAD. ATP + FMN <=> Diphosphate + FAD (R00161, EC 2.7.7.2). Catalysed by riboflavin kinase / FMN adenylyltransferase: H9I45_10805.

Pimeloyl-ACP biosynthesis, BioC-BioH pathway, malonyl-ACP => pimeloyl-ACP (module M00572, partly present):
1) Malonyl-[acyl-carrier protein] <=> Malonyl-[acp] methyl ester. Reaction R09543. No gene is listed for this step.
2) Malonyl-[acp] methyl ester <=> 3-Ketoglutaryl-[acp] methyl ester. Malonyl-[acp] methyl ester + Malonyl-[acyl-carrier protein] <=> 3-Ketoglutaryl-[acp] methyl ester + CO2 + Acyl-carrier protein (R10115, EC 2.3.1.179, 2.3.1.41). Catalysed by 3-oxoacyl-[acyl-carrier-protein] synthase I: H9I45_10390; 3-oxoacyl-[acyl-carrier-protein] synthase II: fabF.
3) 3-Ketoglutaryl-[acp] methyl ester <=> 3-Hydroxyglutaryl-[acp] methyl ester. 3-Ketoglutaryl-[acp] methyl ester + NADPH + H+ <=> 3-Hydroxyglutaryl-[acp] methyl ester + NADP+ (R10116, EC 1.1.1.100). Catalysed by 3-oxoacyl-[acyl-carrier protein] reductase: H9I45_00465, fabG, H9I45_06115, H9I45_07170.
4) 3-Hydroxyglutaryl-[acp] methyl ester <=> Enoylglutaryl-[acp] methyl ester. 3-Hydroxyglutaryl-[acp] methyl ester <=> Enoylglutaryl-[acp] methyl ester + H2O (R10117, EC 4.2.1.59). Catalysed by 3-hydroxyacyl-[acyl-carrier-protein] dehydratase: H9I45_10395.
5) Enoylglutaryl-[acp] methyl ester <=> Glutaryl-[acp] methyl ester. Enoylglutaryl-[acp] methyl ester + NADPH + H+ <=> Glutaryl-[acp] methyl ester + NADP+ (R10118, EC 1.3.1.10). Catalysed by enoyl-[acyl-carrier protein] reductase I: H9I45_16215.
